A KEGG organism pathway
Organism: Blattabacterium sp. DPU (Prokaryotes > Bacteria > Bacteroidota > Blattabacterium)
Projected from a reference pathway through KEGG orthologs, so not all of it need apply to this organism.

Reaction sequence 1 (genes listed for only part of it):
Step 1: D-Fructose 6-phosphate => D-Glucosamine 6-phosphate. L-Glutamine + D-Fructose 6-phosphate <=> L-Glutamate + D-Glucosamine 6-phosphate (R00768, EC 2.6.1.16). Catalysed by glutamine---fructose-6-phosphate transaminase (isomerizing): glmS (G9C01_01715).
Step 2: D-Glucosamine 6-phosphate <=> alpha-D-Glucosamine 1-phosphate. Reaction R02060. No gene is listed for this step.
Step 3: alpha-D-Glucosamine 1-phosphate => N-Acetyl-alpha-D-glucosamine 1-phosphate. Reaction R05332. No gene is listed for this step.
Step 4: N-Acetyl-alpha-D-glucosamine 1-phosphate => UDP-N-acetyl-alpha-D-glucosamine. Reaction R00416. No gene is listed for this step.
Step 5: UDP-N-acetyl-alpha-D-glucosamine => UDP-N-acetyl-3-(1-carboxyvinyl)-D-glucosamine. Phosphoenolpyruvate + UDP-N-acetyl-alpha-D-glucosamine <=> UDP-N-acetyl-3-(1-carboxyvinyl)-D-glucosamine + Orthophosphate (R00660, EC 2.5.1.7). Catalysed by UDP-N-acetylglucosamine 1-carboxyvinyltransferase: murA (G9C01_00980).
Step 6: UDP-N-acetyl-3-(1-carboxyvinyl)-D-glucosamine => UDP-N-acetylmuramate. UDP-N-acetylmuramate + NAD+ <=> UDP-N-acetyl-3-(1-carboxyvinyl)-D-glucosamine + NADH + H+ (R03191, EC 1.3.1.98). Catalysed by UDP-N-acetylmuramate dehydrogenase: murB (G9C01_02145). Alternatively: UDP-N-acetylmuramate + NADP+ <=> UDP-N-acetyl-3-(1-carboxyvinyl)-D-glucosamine + NADPH + H+ (R03192, EC 1.3.1.98). Catalysed by UDP-N-acetylmuramate dehydrogenase: murB.

Further reactions:
D-Mannose 6-phosphate <=> D-Mannose 1-phosphate (R01818, EC 5.4.2.8). Catalysed by phosphomannomutase: glmM (G9C01_01090).
D-Glucose 1-phosphate => dTDP-glucose. dTTP + D-Glucose 1-phosphate <=> Diphosphate + dTDP-glucose (R02328, EC 2.7.7.24). Catalysed by glucose-1-phosphate thymidylyltransferase: G9C01_00210.

Name of this pathway: Amino sugar and nucleotide sugar metabolism - Blattabacterium sp. DPU
KEGG pathway blad00520
Class: Metabolism > Glycan biosynthesis and metabolism
